One subsystem of AGORA2 Streptococcus agalactiae LMG 14609, a genome-scale metabolic model of Streptococcus agalactiae LMG 14609, version 2.01: 18 reactions and 3 genes.

- L-alanyl-L-aspartate + Water ⇌ L-alanine + L-aspartate in the cytosol. Hydrolysis of L-alanyl-L-aspartate (EC 3.4.11.23), encoded by (WP_000631565.1 or SAG0135_RS16450) or SAG0135_RS14145.
- L-alanyl-L-glutamine + Water ⇌ L-alanine + L-glutamine in the cytosol. Hydrolysis of L-alanyl-L-glutamine (EC 3.4.11.23), encoded by (SAG0135_RS16450 or WP_000631565.1) or SAG0135_RS14145.
- L-alanyl-L-glutamate + Water ⇌ L-alanine + L-glutamate in the cytosol. Hydrolysis of L-alanyl-L-glutamate (EC 3.4.11.23), encoded by (WP_000631565.1 or SAG0135_RS16450) or SAG0135_RS14145.
- L-alanylglycine + Water ⇌ L-alanine + Glycine in the cytosol. Hydrolysis of L-alanylglycine (EC 3.4.11.23), encoded by (SAG0135_RS16450 or WP_000631565.1) or SAG0135_RS14145.
- L-alanyl-L-histidine + Water ⇌ L-alanine + L-histidine in the cytosol. Hydrolysis of L-alanyl-L-histidine (EC 3.4.11.23), encoded by (WP_000631565.1 or SAG0135_RS16450) or SAG0135_RS14145.
- L-alanyl-L-leucine + Water ⇌ L-alanine + L-leucine in the cytosol. Hydrolysis of L-alanyl-L-leucine (EC 3.4.11.23), encoded by (WP_000631565.1 or SAG0135_RS16450) or SAG0135_RS14145.
- L-alanyl-L-threonine + Water ⇌ L-alanine + L-threonine in the cytosol. Hydrolysis of L-alanyl-L-threonine (EC 3.4.11.23), encoded by (SAG0135_RS16450 or WP_000631565.1) or SAG0135_RS14145.
- Water + L-methionyl-L-alanine ⇌ L-alanine + L-methionine in the cytosol. Hydrolysis of L-methionyl-L-alanine (EC 3.4.11.23), encoded by (SAG0135_RS16450 or WP_000631565.1) or SAG0135_RS14145.
- Glycyl-L-methionine + Water ⇌ Glycine + L-methionine in the cytosol. Hydrolysis of Glycyl-L-methionine (EC 3.4.11.23), encoded by (SAG0135_RS16450 or WP_000631565.1) or SAG0135_RS14145.
- Glycyl-L-asparagine + Water ⇌ L-asparagine + Glycine in the cytosol. Hydrolysis of Glycyl-L-asparagine (EC 3.4.11.23), encoded by (SAG0135_RS16450 or WP_000631565.1) or SAG0135_RS14145.
- Glycyl-L-aspartate + Water ⇌ L-aspartate + Glycine in the cytosol. Hydrolysis of Glycyl-L-aspartate (EC 3.4.11.23), encoded by (WP_000631565.1 or SAG0135_RS16450) or SAG0135_RS14145.
- Glycyl-L-glutamine + Water ⇌ L-glutamine + Glycine in the cytosol. Hydrolysis of Glycyl-L-glutamine (EC 3.4.11.23), encoded by (SAG0135_RS16450 or WP_000631565.1) or SAG0135_RS14145.
- Glycyl-L-glutamate + Water ⇌ L-glutamate + Glycine in the cytosol. Hydrolysis of Glycyl-L-glutamate (EC 3.4.11.23), encoded by (SAG0135_RS16450 or WP_000631565.1) or SAG0135_RS14145.
- Glycylleucine + Water ⇌ Glycine + L-leucine in the cytosol. Hydrolysis of Glycylleucine (EC 3.4.11.2), encoded by (SAG0135_RS16450 or WP_000631565.1) or SAG0135_RS14145.
- Glycylphenylalanine + Water ⇌ Glycine + L-phenylalanine in the cytosol. Hydrolysis of Glycylphenylalanine (EC 3.4.11.2), encoded by (WP_000631565.1 or SAG0135_RS16450) or SAG0135_RS14145.
- Glycylproline + Water ⇌ Glycine + L-proline in the cytosol. Hydrolysis of Prolylglycine (EC 3.4.13.18), encoded by (SAG0135_RS16450 or WP_000631565.1) or SAG0135_RS14145.
- Glycyl-L-tyrosine + Water ⇌ Glycine + L-tyrosine in the cytosol. Hydrolysis of Glycyl-L-tyrosine (EC 3.4.11.23), encoded by (SAG0135_RS16450 or WP_000631565.1) or SAG0135_RS14145.
- Gly-Cys + Water → L-cysteine + Glycine in the cytosol. Gly-Cys aminopeptidase, encoded by (SAG0135_RS16450 or WP_000631565.1) or SAG0135_RS14145.

Subsystem: Peptide metabolism